One subsystem of Os_PlantSeed_SEED_model (rtsantos3/RiceMM), a genome-scale metabolic model of Oryza sativa Japonica Group: 8 reactions and 11 genes.
The model file names no subsystems; reactions are grouped by the subsystem or pathway that their identifiers have in BiGG, VMH, KEGG or MetaCyc, so a group may be only a fragment of its pathway.

1. 3-Isopropylmalate hydro-lyase, EC 4.2.1.33
   3-Isopropylmalate <-> H2O + 2-Isopropylmaleate  (stroma)
   Genes: LOC_Os02g03260 and LOC_Os02g43830

2. 2-Isopropylmalate hydro-lyase, EC 4.2.1.33
   2-Isopropylmalate <-> H2O + 2-Isopropylmaleate  (stroma)
   Genes: LOC_Os02g03260 and LOC_Os02g43830

3. 3-Isopropylmalate:NAD+ oxidoreductase, EC 1.1.1.85
   NAD + 3-Isopropylmalate <-> NADH + H+ + 2-isopropyl-3-oxosuccinate  (stroma)
   Genes: LOC_Os03g45320

4. 2-Oxo-4-methyl-3-carboxypentanoate decarboxylation
   H+ + 2-isopropyl-3-oxosuccinate -> CO2 + 4MOP  (stroma)
   Genes: unknown gene

5. (S)-2-acetolactate pyruvate-lyase (carboxylating), EC 2.2.1.6, 4.1.3.18
   2 Pyruvate + H+ -> CO2 + (2S)-2-hydroxy-2-methyl-3-oxobutanoate  (stroma)
   Genes: (LOC_Os02g30630 or LOC_Os04g31960 or LOC_Os04g32010) and (LOC_Os02g39570 or LOC_Os11g14950)

6. 2-aceto-2-hydroxy-butyrate synthase, EC 2.2.1.6
   Pyruvate + H+ + 2-Oxobutyrate -> CO2 + 2-Aceto-2-hydroxybutanoate  (stroma)
   Genes: (LOC_Os02g30630 or LOC_Os04g31960 or LOC_Os04g32010) and (LOC_Os02g39570 or LOC_Os11g14950)

7. (R)-2,3-Dihydroxy-3-methylpentanoate hydro-lyase, EC 4.2.1.9
   2,3-Dihydroxy-3-methylvalerate -> H2O + 3MOP  (stroma)
   Genes: LOC_Os08g44530

8. 2 ISOPROPYLMALATESYN RXNd, EC 2.3.3.13, 4.1.3.12
   H2O + Acetyl-CoA + 3-Methyl-2-oxobutanoate -> CoA + H+ + 2-Isopropylmalate  (stroma)
   Genes: LOC_Os11g04670 or LOC_Os12g04440

Genes: LOC_Os02g03260, LOC_Os02g43830, LOC_Os03g45320, LOC_Os02g30630, LOC_Os04g31960, LOC_Os04g32010, LOC_Os02g39570, LOC_Os11g14950, LOC_Os08g44530, LOC_Os11g04670, LOC_Os12g04440

Subsystem: Valine, leucine and isoleucine biosynthesis